SRR9220043.asm1 (Gibbons-Lab/2021_microbiome_course_data): Valine, leucine, and isoleucine metabolism
Organism: an organism or community that the file does not name
19 reactions and 15 genes.
The model file names no subsystems; reactions are grouped by the subsystem or pathway that their identifiers have in BiGG, VMH, KEGG or MetaCyc, so a group may be only a fragment of its pathway.

1. Acyl CoA dehydrogenase  isobutyryl CoA (ACOADH2), EC 1.3.99.2
   2 Isobutyryl-CoA + O2 → 2 2-Methylprop-2-enoyl-CoA + 2 H2O  (cytosol)

2. Dihydroxy-acid dehydratase (2,3-dihydroxy-3-methylbutanoate) (DHAD1), EC 4.2.1.9
   (R)-2,3-Dihydroxy-3-methylbutanoate → 3-Methyl-2-oxobutanoate + H2O  (cytosol)
   Genes: k141_14_244

3. 2-isopropylmalate synthase (IPPS), EC 2.3.3.13
   3-Methyl-2-oxobutanoate + Acetyl-CoA + H2O → 3-Carboxy-3-hydroxy-4-methylpentanoate + Coenzyme A + H+  (cytosol)
   Genes: k141_21_78

4. 2-isopropylmalate hydratase (IPPMIb), EC 4.2.1.33
   2-Isopropylmaleate + H2O ⇌ 3-Carboxy-3-hydroxy-4-methylpentanoate  (cytosol)
   Genes: k141_21_116 or k141_21_117 or (k141_21_116 and k141_21_117)

5. Valine transaminase (VALTA), EC 2.6.1.42, 2.6.1.6
   2-Oxoglutarate + L-Valine ⇌ 3-Methyl-2-oxobutanoate + L-Glutamate  (cytosol)
   Genes: k141_14_17

6. Valine-pyruvate aminotransferase (VPAMTr), EC 2.6.1.66
   3-Methyl-2-oxobutanoate + L-Alanine ⇌ Pyruvate + L-Valine  (cytosol)
   Genes: k141_24_8

7. 2-aceto-2-hydroxybutanoate synthase (ACHBS), EC 2.2.1.6
   2-Oxobutanoate + H+ + Pyruvate → (S)-2-Aceto-2-hydroxybutanoate + CO2  (cytosol)
   Genes: k141_21_153 or k141_21_154 or (k141_21_153 and k141_21_154)

8. Ketol-acid reductoisomerase (2-Acetolactate) (KARA2), EC 1.1.1.86
   (S)-2-Aceto-2-hydroxybutanoate + H+ + Nicotinamide adenine dinucleotide phosphate - reduced ⇌ (R)-2,3-Dihydroxy-3-methylpentanoate + Nicotinamide adenine dinucleotide phosphate  (cytosol)
   Genes: k141_19_26 or k141_19_27

9. Dihydroxy-acid dehydratase (2,3-dihydroxy-3-methylpentanoate) (DHAD2), EC 4.2.1.9
   (R)-2,3-Dihydroxy-3-methylpentanoate → (S)-3-Methyl-2-oxopentanoate + H2O  (cytosol)
   Genes: k141_14_244

10. Isoleucine transaminase (ILETA), EC 2.6.1.42
   2-Oxoglutarate + L-Isoleucine ⇌ (S)-3-Methyl-2-oxopentanoate + L-Glutamate  (cytosol)
   Genes: k141_14_17

11. Leucine transaminase (LEUTA), EC 2.6.1.42, 2.6.1.6, 2.6.1.67
   2-Oxoglutarate + L-Leucine ⇌ 4-Methyl-2-oxopentanoate + L-Glutamate  (cytosol)
   Genes: k141_14_17

12. Acetolactate synthase (ACLS), EC 2.2.1.6
   H+ + 2 Pyruvate → (S)-2-Acetolactate + CO2  (cytosol)
   Genes: k141_21_153 or k141_21_154 or (k141_21_153 and k141_21_154)

13. Ketol-acid reductoisomerase (2,3-dihydroxy-3-methylbutanoate) (KARA1), EC 1.1.1.383, 1.1.1.86
   (R)-2,3-Dihydroxy-3-methylbutanoate + Nicotinamide adenine dinucleotide phosphate ⇌ (S)-2-Acetolactate + H+ + Nicotinamide adenine dinucleotide phosphate - reduced  (cytosol)
   Genes: k141_19_26 or k141_19_27

14. IBHH
   2 methylbutyraldehyde + Nicotinamide adenine dinucleotide - reduced ⇌ H+ + Isobutanol + Nicotinamide adenine dinucleotide  (cytosol)
   Genes: k141_21_261 or k141_21_348

15. 3-isopropylmalate dehydrogenase (IPMD), EC 1.1.1.85
   3-Carboxy-2-hydroxy-4-methylpentanoate + Nicotinamide adenine dinucleotide → 3-Carboxy-4-methyl-2-oxopentanoate + H+ + Nicotinamide adenine dinucleotide - reduced  (cytosol)
   Genes: k141_8_48

16. 2-Oxo-4-methyl-3-carboxypentanoate decarboxylation (OMCDC), EC 1.1.1.85
   3-Carboxy-4-methyl-2-oxopentanoate + H+ → 4-Methyl-2-oxopentanoate + CO2  (cytosol)
   Genes: k141_8_48 (can also be spontaneous)

17. 3-isopropylmalate dehydratase (IPPMIa), EC 4.2.1.33
   3-Carboxy-2-hydroxy-4-methylpentanoate ⇌ 2-Isopropylmaleate + H2O  (cytosol)
   Genes: k141_21_116 or k141_21_117 or (k141_21_116 and k141_21_117)

18. L-threonine deaminase (THRD_L), EC 4.3.1.19
   L-Threonine → 2-Oxobutanoate + Ammonium  (cytosol)
   Genes: k141_10_4 or k141_14_119 or k141_21_153 or k141_21_154

19. Isoleucine biosynthesi step i (ilvg)
   2-Oxobutanoate + Hydroxy ethyl Thiamin diphosphate → (S)-2-Aceto-2-hydroxybutanoate + Thiamine diphosphate  (cytosol)
   Genes: k141_21_154 or (k141_21_153 and k141_21_154)